Cardiolipin Biosynthesis CL(16:1(9Z)/22:5(4Z,7Z,10Z,13Z,16Z)/18:1(9Z)/16:1(9Z)) (SMP0069264, PW070277)

Organism: Mus musculus
Category: Metabolite Pathway / Metabolic
Propagated by homology from SMP0027815

Reactions
1. NADH + Dihydroxyacetone phosphate + Hydrogen Ion => NAD + Glycerol 3-phosphate; enzyme: Glycerol-3-phosphate dehydrogenase [NAD(+)], cytoplasmic (Gpd1)
2. Palmitoleyl-CoA + Glycerol 3-phosphate => Coenzyme A + LPA(16:1(9Z)/0:0); enzyme: Glycerol-3-phosphate acyltransferase 1, mitochondrial (Gpam)
3. Osbondoyl-CoA + LPA(16:1(9Z)/0:0) => PA(16:1(9Z)/22:5(4Z,7Z,10Z,13Z,16Z)) + Coenzyme A; enzyme: 1-acyl-sn-glycerol-3-phosphate acyltransferase epsilon (Agpat5)
4. Transport: PA(16:1(9Z)/22:5(4Z,7Z,10Z,13Z,16Z)) [Mitochondrial Outer Membrane] => PA(16:1(9Z)/22:5(4Z,7Z,10Z,13Z,16Z)) [Mitochondrial Inner Membrane]
5. PA(16:1(9Z)/22:5(4Z,7Z,10Z,13Z,16Z)) + Cytidine triphosphate => Pyrophosphate + CDP-DG(16:1(9Z)/22:5(4Z,7Z,10Z,13Z,16Z)); enzyme: Phosphatidate cytidylyltransferase 2 (Cds2); EC 2.7.7.41
6. Glycerol 3-phosphate + CDP-DG(16:1(9Z)/22:5(4Z,7Z,10Z,13Z,16Z)) => Cytidine monophosphate + PGP(16:1(9Z)/22:5(4Z,7Z,10Z,13Z,16Z)); enzyme: CDP-diacylglycerol--glycerol-3-phosphate 3-phosphatidyltransferase, mitochondrial (Pgs1); EC 2.7.8.5
7. PGP(16:1(9Z)/22:5(4Z,7Z,10Z,13Z,16Z)) + Water => PG(16:1(9Z)/22:5(4Z,7Z,10Z,13Z,16Z)) + Phosphate; enzyme: Phosphatidylglycerophosphatase and protein-tyrosine phosphatase 1 (Ptpmt1)
8. CDP-DG(18:1(9Z)/16:1(9Z)) + PG(16:1(9Z)/22:5(4Z,7Z,10Z,13Z,16Z)) => CL(16:1(9Z)/22:5(4Z,7Z,10Z,13Z,16Z)/18:1(9Z)/16:1(9Z)) + Cytidine monophosphate; enzyme: Cardiolipin synthase (CMP-forming) (Crls1)

Linked pathways
Glycolysis via Dihydroxyacetone phosphate

Proteins
Glycerol-3-phosphate acyltransferase 1, mitochondrial (Gpam, Q61586); Phosphatidylglycerophosphatase and protein-tyrosine phosphatase 1 (Ptpmt1, Q66GT5); CDP-diacylglycerol--glycerol-3-phosphate 3-phosphatidyltransferase, mitochondrial (Pgs1, Q8BHF7); Phosphatidate cytidylyltransferase 2 (Cds2, Q99L43); 1-acyl-sn-glycerol-3-phosphate acyltransferase epsilon (Agpat5, Q9D1E8); Cardiolipin synthase (CMP-forming) (Crls1, Q80ZM8); Glycerol-3-phosphate dehydrogenase [NAD(+)], cytoplasmic (Gpd1, P13707)

Metabolites
CDP-DG(16:1(9Z)/22:5(4Z,7Z,10Z,13Z,16Z)); CDP-DG(18:1(9Z)/16:1(9Z)); CL(16:1(9Z)/22:5(4Z,7Z,10Z,13Z,16Z)/18:1(9Z)/16:1(9Z)); Coenzyme A; Cytidine monophosphate; Cytidine triphosphate; Dihydroxyacetone phosphate; Glycerol 3-phosphate; Hydrogen Ion; LPA(16:1(9Z)/0:0); NAD; NADH; Osbondoyl-CoA; PA(16:1(9Z)/22:5(4Z,7Z,10Z,13Z,16Z)); PG(16:1(9Z)/22:5(4Z,7Z,10Z,13Z,16Z)); PGP(16:1(9Z)/22:5(4Z,7Z,10Z,13Z,16Z)); Palmitoleyl-CoA; Phosphate; Pyrophosphate; Water

Summary
Cardiolipin (CL) is an important component of the inner mitochondrial membrane where it constitutes about 20% of the total lipid composition. It is essential for the optimal function of numerous enzymes that are involved in mitochondrial energy metabolism (Wikipedia). Cardiolipin biosynthesis occurs mainly in the mitochondria, but there also exists an alternative synthesis route for CDP-diacylglycerol that takes place in the endoplasmic reticulum. This second route may supplement this pathway. All membrane-localized enzymes are coloured dark green in the image. First, dihydroxyacetone phosphate (or glycerone phosphate) from glycolysis is used by the cytosolic enzyme glycerol-3-phosphate dehydrogenase [NAD(+)] to synthesize sn-glycerol 3-phosphate. Second, the mitochondrial outer membrane enzyme glycerol-3-phosphate acyltransferase esterifies an acyl-group to the sn-1 position of sn-glycerol 3-phosphate to form 1-acyl-sn-glycerol 3-phosphate (lysophosphatidic acid or LPA). Third, the enzyme 1-acyl-sn-glycerol-3-phosphate acyltransferase converts LPA into phosphatidic acid (PA or 1,2-diacyl-sn-glycerol 3-phosphate) by esterifying an acyl-group to the sn-2 position of the glycerol backbone. PA is then transferred to the inner mitochondrial membrane to continue cardiolipin synthesis. Fourth, magnesium-dependent phosphatidate cytidylyltransferase catalyzes the conversion of PA into CDP-diacylglycerol. Fifth, CDP-diacylglycerol--glycerol-3-phosphate 3-phosphatidyltransferase synthesizes phosphatidylglycerophosphate (PGP). Sixth, phosphatidylglycerophosphatase and protein-tyrosine phosphatase dephosphorylates PGP to form phosphatidylglycerol (PG). Last, cardiolipin synthase catalyzes the synthesis of cardiolipin by transferring a phosphatidyl group from a second CDP-diacylglycerol to PG. It requires a divalent metal cation cofactor.

References
PMID 22409430